Valine, leucine, and isoleucine metabolism in Achromobacter xylosoxidans A8
Subsystem of AGORA2 Achromobacter xylosoxidans A8, a genome-scale metabolic model of Achromobacter xylosoxidans A8, version 2.01. It holds 47 reactions and 109 genes.

reaction | equation | compartment | EC | gene rule | PMID
3-hydroxyisobutyryl-CoA hydrolase | (S)-3-Hydroxyisobutyryl-CoA + Water -> 3-hydroxy-2-methylpropanoate + Coenzyme A + proton | cytosol | 3.1.2.4 | ((g.3268.peg.2358)) or ((g.3268.peg.2358)) | -
3 hydroxyisobutyrate dehydrogenase | 3-hydroxy-2-methylpropanoate + Nicotinamide adenine dinucleotide -> 2-methyl-3-oxopropanoate + proton + Nicotinamide adenine dinucleotide - reduced | cytosol | 1.1.1.31 | ((g.3268.peg.6211 or g.3268.peg.1245 or g.3268.peg.3698 or g.3268.peg.6015 or g.3268.peg.5781 or g.3268.peg.4346 or g.3268.peg.2257)) or ((g.3268.peg.2393 or g.3268.peg.1479 or g.3268.peg.4559 or g.3268.peg.4957 or g.3268.peg.3539 or g.3268.peg.3352 or g.3268.peg.3835 or g.3268.peg.4636 or g.3268.peg.3792 or g.3268.peg.6253)) or ((g.3268.peg.2257 or g.3268.peg.5781 or g.3268.peg.6015 or g.3268.peg.4346 or g.3268.peg.3698 or g.3268.peg.6211 or g.3268.peg.1245)) | -
methylmalonate-semialdehyde dehydrogenase | 2-methyl-3-oxopropanoate + Coenzyme A + Nicotinamide adenine dinucleotide -> Carbon dioxide + Nicotinamide adenine dinucleotide - reduced + Propanoyl-CoA | cytosol | 1.2.1.27 | g.3268.peg.598 or g.3268.peg.870 or g.3268.peg.5429 | -
3-hydroxyisobutyrate dehydrogenase | 3-hydroxy-2-methylpropanoate + Nicotinamide adenine dinucleotide -> proton + (S)-Methylmalonate semialdehyde + Nicotinamide adenine dinucleotide - reduced | cytosol | 1.1.1.31 | - | -
(S)-Methylmalonate semialdehyde:NAD+ oxidoreductase (CoA-propanoylating) | Coenzyme A + (S)-Methylmalonate semialdehyde + Nicotinamide adenine dinucleotide -> Carbon dioxide + Nicotinamide adenine dinucleotide - reduced + Propanoyl-CoA | cytosol | 1.2.1.27 | - | -
3-methylbutanoyl-CoA:enzyme N6-(dihydrolipoyl)lysine | dihydrolipoamide + Isovaleryl-CoA <-> S-(2-Methylbutanoyl)-dihydrolipoamide + Coenzyme A | cytosol | 2.3.1.168 | g.3268.peg.4071 or g.3268.peg.1094 | -
(S)-2-methylbutanoyl-CoA:enzyme N6-(dihydrolipoyl)lysine S-(2-methylbutanoyl)transferase | 2-methylbutanoyl-CoA(4-) + dihydrolipoamide <-> S-(2-Methylbutanoyl)-dihydrolipoamide + Coenzyme A | cytosol | 2.3.1.168 | g.3268.peg.1094 or g.3268.peg.4071 | -
LPAMMBT2 | 2-Methyl-1-hydroxybutyl-TPP + lipoamide <-> S-(2-Methylbutanoyl)-dihydrolipoamide + Thiamine diphosphate | cytosol | 1.2.4.4 | (g.3268.peg.5615 or g.3268.peg.1678 or g.3268.peg.169 or g.3268.peg.4818) and (g.3268.peg.4160 or g.3268.peg.5615 or g.3268.peg.1513 or g.3268.peg.169) | -
Branched-chain alpha-keto acid dehydrogenase, E1 component, beta subunit (EC 1.2.4.4) | 3-methyl-2-oxobutanoate + proton + Thiamine diphosphate -> 2-Methyl-1-hydroxypropyl-TPP + Carbon dioxide | cytosol | 1.2.4.4 | (g.3268.peg.5615 or g.3268.peg.4160 or g.3268.peg.1513 or g.3268.peg.169) and (g.3268.peg.169 or g.3268.peg.4818 or g.3268.peg.5615 or g.3268.peg.1678) | -
LPAMMPT | 2-Methyl-1-hydroxypropyl-TPP + lipoamide <-> S-(2-Methylpropanoyl)-dihydrolipoamide + Thiamine diphosphate | cytosol | 1.2.4.4 | (g.3268.peg.169 or g.3268.peg.4818 or g.3268.peg.5615 or g.3268.peg.1678) and (g.3268.peg.5615 or g.3268.peg.4160 or g.3268.peg.169 or g.3268.peg.1513) | -
2-methylpropanoyl-coa[c]:enzyme N6-(dihydrolipoyl)lysine | dihydrolipoamide + isobutyryl-CoA(4-) <-> S-(2-Methylpropanoyl)-dihydrolipoamide + Coenzyme A | cytosol | 2.3.1.168 | g.3268.peg.4071 or g.3268.peg.1094 | -
3 methyl 2 oxopentanoate decarboxylase | 3-methyl-2-oxopentanoate + proton + Thiamine diphosphate -> 2-Methyl-1-hydroxybutyl-TPP + Carbon dioxide | cytosol | 1.2.4.4 | (g.3268.peg.1513 or g.3268.peg.169 or g.3268.peg.4160 or g.3268.peg.5615) and (g.3268.peg.169 or g.3268.peg.4818 or g.3268.peg.5615 or g.3268.peg.1678) | -
4-methyl-2-oxopentanoate decarboxylase | 4-methyl-2-oxopentanoate + proton + Thiamine diphosphate -> 3-Methyl-1-hydroxybutyl-TPP + Carbon dioxide | cytosol | 1.2.4.4 | (g.3268.peg.1678 or g.3268.peg.5615 or g.3268.peg.169 or g.3268.peg.4818) and (g.3268.peg.5615 or g.3268.peg.4160 or g.3268.peg.1513 or g.3268.peg.169) | -
LPAMMBT | 3-Methyl-1-hydroxybutyl-TPP + lipoamide <-> S-(3-Methylbutanoyl)-dihydrolipoamide + Thiamine diphosphate | cytosol | 1.2.4.4 | (g.3268.peg.4160 or g.3268.peg.5615 or g.3268.peg.169 or g.3268.peg.1513) and (g.3268.peg.5615 or g.3268.peg.1678 or g.3268.peg.4818 or g.3268.peg.169) | -
(S)-2-Aceto-2-hydroxybutanoate pyruvate-lyase (carboxylating) | 2-Oxobutanoate + Hydroxy ethyl Thiamin diphosphate <-> (S)-2-Aceto-2-hydroxybutanoate + Thiamine diphosphate | cytosol | 2.2.1.6 | 762376.5.peg.1153 or 762376.5.peg.1235 or 762376.5.peg.1236 or 762376.5.peg.61 | -
(S)-2-Aceto-2-hydroxybutanoate isomerase | (S)-2-Aceto-2-hydroxybutanoate <-> (R)-3-Hydroxy-3-methyl-2-oxopentanoate | cytosol | 1.1.1.86, 5.4.99.3 | ((g.3268.peg.272)) or ((g.3268.peg.272)) | -
(R)-2,3-Dihydroxy-3-methylpentanoate:NADP+ oxidoreductase | (R)-2,3-Dihydroxy-3-methylpentanoate + Nicotinamide adenine dinucleotide phosphate <-> (R)-3-Hydroxy-3-methyl-2-oxopentanoate + proton + Nicotinamide adenine dinucleotide phosphate - reduced | cytosol | 1.1.1.86 | ((g.3268.peg.272)) or ((g.3268.peg.272)) | -
ketol-acid reductoisomerase (2-Acetolactate) | (S)-2-Aceto-2-hydroxybutanoate + proton + Nicotinamide adenine dinucleotide phosphate - reduced <-> (R)-2,3-Dihydroxy-3-methylpentanoate + Nicotinamide adenine dinucleotide phosphate | cytosol | 1.1.1.86 | 762376.5.peg.1237 | -
Dihydroxy-acid dehydratase (2,3-dihydroxy-3-methylpentanoate) | (R)-2,3-Dihydroxy-3-methylpentanoate -> 3-methyl-2-oxopentanoate + Water | cytosol | 4.2.1.9 | 762376.5.peg.2283 or 762376.5.peg.2484 or 762376.5.peg.2998 or 762376.5.peg.3802 or 762376.5.peg.4165 or 762376.5.peg.5949 or 762376.5.peg.769 | -
Isoleucine Transaminase | 2-Oxoglutarate + L-isoleucine <-> 3-methyl-2-oxopentanoate + L-glutamate | cytosol | 2.6.1.42 | 762376.5.peg.1013 or 762376.5.peg.1504 | -
2-oxoisovalerate dehydrogenase (acylating; 3-methyl-2-oxopentanoate) | 3-methyl-2-oxopentanoate + Coenzyme A + Nicotinamide adenine dinucleotide -> 2-methylbutanoyl-CoA(4-) + Carbon dioxide + Nicotinamide adenine dinucleotide - reduced | cytosol | 1.2.1.25 | - | -
(S)-2-methylbutanoyl-coa[c]:acceptor 2,3-oxidoreductase | 2-methylbutanoyl-CoA(4-) + Flavin adenine dinucleotide oxidized <-> 2-methylcrotonoyl-CoA(4-) + Flavin adenine dinucleotide reduced | cytosol | 1.3.8.1, 1.3.8.7, 1.3.99.12 | g.3268.peg.4172 or g.3268.peg.2853 or g.3268.peg.4723 | -
(S)-2-methylbutanoyl-CoA:oxygen 2,3-oxidoreductase | 2 2-methylbutanoyl-CoA(4-) + O2 -> 2 2-methylcrotonoyl-CoA(4-) + 2 Water | cytosol | 1.3.8.1 | ((g.3268.peg.2608)) or ((g.3268.peg.996 or g.3268.peg.3587 or g.3268.peg.1762 or g.3268.peg.6148 or g.3268.peg.2690 or g.3268.peg.3275 or g.3268.peg.4392 or g.3268.peg.4709 or g.3268.peg.3709 or g.3268.peg.5224 or g.3268.peg.5137 or g.3268.peg.4576 or g.3268.peg.5505 or g.3268.peg.4328 or g.3268.peg.6343 or g.3268.peg.4782 or g.3268.peg.4625 or g.3268.peg.2822 or g.3268.peg.4255 or g.3268.peg.2870 or g.3268.peg.6339 or g.3268.peg.555 or g.3268.peg.2468 or g.3268.peg.29 or g.3268.peg.4634 or g.3268.peg.1939 or g.3268.peg.1999 or g.3268.peg.3485)) | -
Leucine Transaminase | 2-Oxoglutarate + L-leucine <-> 4-methyl-2-oxopentanoate + L-glutamate | cytosol | 2.6.1.42, 2.6.1.6, 2.6.1.67 | 762376.5.peg.1013 or 762376.5.peg.1504 | -
Valine Transaminase | 2-Oxoglutarate + L-valine <-> 3-methyl-2-oxobutanoate + L-glutamate | cytosol | 2.6.1.42, 2.6.1.6 | 762376.5.peg.1013 or 762376.5.peg.1504 | -
3-methyl-2-oxobutanoate synthase | 3-Carboxy-3-hydroxy-4-methylpentanoate + Coenzyme A + proton <-> 3-methyl-2-oxobutanoate + Acetyl-CoA + Water | cytosol | 2.3.3.13, 4.1.3.12 | 762376.5.peg.137 | -
2-oxoisovalerate dehydrogenase (acylating; 3-methyl-2-oxobutanoate) | 3-methyl-2-oxobutanoate + Coenzyme A + Nicotinamide adenine dinucleotide -> Carbon dioxide + isobutyryl-CoA(4-) + Nicotinamide adenine dinucleotide - reduced | cytosol | 1.2.1.25 | - | -
acyl-CoA dehydrogenase (Isobutiryl-CoA) | 2 isobutyryl-CoA(4-) + O2 -> 2 2-Methylprop-2-enoyl-CoA + 2 Water | cytosol | 1.3.8.1 | g.3268.peg.4709 or g.3268.peg.4392 or g.3268.peg.6148 or g.3268.peg.3275 or g.3268.peg.2690 or g.3268.peg.1762 or g.3268.peg.3587 or g.3268.peg.996 or g.3268.peg.4328 or g.3268.peg.5505 or g.3268.peg.4576 or g.3268.peg.5137 or g.3268.peg.5224 or g.3268.peg.3709 or g.3268.peg.6339 or g.3268.peg.2870 or g.3268.peg.4255 or g.3268.peg.2822 or g.3268.peg.4625 or g.3268.peg.4782 or g.3268.peg.6343 or g.3268.peg.3485 or g.3268.peg.1999 or g.3268.peg.1939 or g.3268.peg.4634 or g.3268.peg.2468 or g.3268.peg.29 or g.3268.peg.555 | -
2-Methylpropanoyl-coa[c]:(acceptor) 2,3-oxidoreductase | Flavin adenine dinucleotide oxidized + isobutyryl-CoA(4-) <-> 2-Methylprop-2-enoyl-CoA + Flavin adenine dinucleotide reduced | cytosol | 1.3.8.1, 1.3.8.7, 1.3.99.12 | g.3268.peg.4723 or g.3268.peg.2853 or g.3268.peg.4172 | -
Valine-pyruvate aminotransferase, reversible | Pyruvate + L-valine <-> 3-methyl-2-oxobutanoate + L-alanine | cytosol | 2.6.1.66 | 762376.5.peg.5126 | -
pyruvatethiamin diphosphate acetaldehydetransferase | proton + Pyruvate + Thiamine diphosphate -> Carbon dioxide + Hydroxy ethyl Thiamin diphosphate | cytosol | 2.2.1.6 | 762376.5.peg.1153 or 762376.5.peg.1235 or 762376.5.peg.1236 or 762376.5.peg.61 | -
2-Acetolactate pyruvate-lyase (carboxylating) | (S)-2-Acetolactate + Thiamine diphosphate <-> Hydroxy ethyl Thiamin diphosphate + Pyruvate | cytosol | 2.2.1.6 | 762376.5.peg.1153 or 762376.5.peg.1235 or 762376.5.peg.1236 or 762376.5.peg.61 | -
Lipoamide synthase | S-Acetyldihydrolipoamide + Thiamine diphosphate -> Hydroxy ethyl Thiamin diphosphate + lipoamide | cytosol | 1.2.4.1 | g.3268.peg.1179 or g.3268.peg.35 or g.3268.peg.1970 | -
3-Methylbutanoyl-CoA:(acceptor) 2,3-oxidoreductase | Flavin adenine dinucleotide oxidized + Isovaleryl-CoA <-> 3-methylbut-2-enoyl-CoA(4-) + Flavin adenine dinucleotide reduced | cytosol | 1.3.8.4 | g.3268.peg.6343 or g.3268.peg.996 | -
Methylcrotonyl-CoA carboxylase ireversible | 3-methylbut-2-enoyl-CoA(4-) + ATP + Bicarbonate -> trans-3-methylglutaconyl-CoA(5-) + ADP + proton + hydrogenphosphate | cytosol | 6.4.1.4 | - | -
(S)-3-Hydroxy-3-methylglutaryl-CoA hydro-lyase | Hydroxymethylglutaryl-CoA <-> trans-3-methylglutaconyl-CoA(5-) + Water | cytosol | 4.2.1.18 | ((g.3268.peg.1832)) or ((g.3268.peg.1832)) | -
dihydroxy-acid dehydratase (2,3-dihydroxy-3-methylbutanoate) | (R)-2,3-Dihydroxy-3-methylbutanoate -> 3-methyl-2-oxobutanoate + Water | cytosol | 4.2.1.9 | 762376.5.peg.2283 or 762376.5.peg.2484 or 762376.5.peg.2998 or 762376.5.peg.3802 or 762376.5.peg.4165 or 762376.5.peg.5949 or 762376.5.peg.769 | -
3-isopropylmalate dehydrogenase (EC 1.1.1.85) | 3-Carboxy-2-hydroxy-4-methylpentanoate + Nicotinamide adenine dinucleotide <-> 3-Carboxy-4-methyl-2-oxopentanoate + proton + Nicotinamide adenine dinucleotide - reduced | cytosol | 1.1.1.85 | 762376.5.peg.2229 or 762376.5.peg.3909 | -
2-Oxo-4-methyl-3-carboxypentanoate decarboxylation | 3-Carboxy-4-methyl-2-oxopentanoate + proton -> 4-methyl-2-oxopentanoate + Carbon dioxide | cytosol | 1.1.1.85 | g.3268.peg.1318 or g.3268.peg.3241 | -
3-isopropylmalate dehydratase | 3-Carboxy-2-hydroxy-4-methylpentanoate <-> 2-Isopropylmaleate + Water | cytosol | 4.2.1.33 | 762376.5.peg.2227 or 762376.5.peg.2228 or 762376.5.peg.2701 or 762376.5.peg.2702 or 762376.5.peg.6249 or 762376.5.peg.6250 | -
2-isopropylmalate hydratase | 2-Isopropylmaleate + Water <-> 3-Carboxy-3-hydroxy-4-methylpentanoate | cytosol | 4.2.1.33 | ((g.3268.peg.1763 or g.3268.peg.1319 or g.3268.peg.5472)) or ((g.3268.peg.1485 or g.3268.peg.1068 or g.3268.peg.5134)) or ((g.3268.peg.1763 or g.3268.peg.1319 or g.3268.peg.5472) and (g.3268.peg.1068 or g.3268.peg.1485 or g.3268.peg.5134)) | -
ketol-acid reductoisomerase (2,3-dihydroxy-3-methylbutanoate) | (R)-2,3-Dihydroxy-3-methylbutanoate + Nicotinamide adenine dinucleotide phosphate <-> (S)-2-Acetolactate + proton + Nicotinamide adenine dinucleotide phosphate - reduced | cytosol | 1.1.1.86 | 762376.5.peg.1237 | -
(S)-2-Acetolactate isomerase | (S)-2-Acetolactate <-> 2-Oxo-3-hydroxyisovalerate | cytosol | 5.4.99.3, 1.1.1.86 | g.3268.peg.272 | -
ketol-acid reductoisomerase (2,3-dihydroxy-3-methylbutanoate) | (R)-2,3-Dihydroxy-3-methylbutanoate + Nicotinamide adenine dinucleotide phosphate <-> 2-Oxo-3-hydroxyisovalerate + proton + Nicotinamide adenine dinucleotide phosphate - reduced | cytosol | 1.1.1.86 | 762376.5.peg.1237 | -
2-Methylacetyl-CoA thiolase | 2-methylacetoacetyl-CoA(4-) + Coenzyme A -> Acetyl-CoA + Propanoyl-CoA | cytosol | 2.3.1.16 | g.3268.peg.3203 or g.3268.peg.1810 or g.3268.peg.3341 or g.3268.peg.3486 or g.3268.peg.666 or g.3268.peg.4419 or g.3268.peg.4750 or g.3268.peg.2944 or g.3268.peg.3890 or g.3268.peg.4388 or g.3268.peg.3483 | -
methylmalonate-semialdehyde dehydrogenase (malonic semialdehyde) | Coenzyme A + 3-oxopropanoate + Nicotinamide adenine dinucleotide -> Acetyl-CoA + Carbon dioxide + Nicotinamide adenine dinucleotide - reduced | cytosol | 1.2.1.27 | g.3268.peg.598 or g.3268.peg.870 or g.3268.peg.5429 | -
3-oxoacid CoA-transferase (Succinyl-CoA: acetoacetate) | Acetoacetate + Succinyl-CoA -> Acetoacetyl-CoA + Succinate | cytosol | 2.8.3.5 | - | -

Genes: g.3268.peg.272, g.3268.peg.1094, g.3268.peg.4071, g.3268.peg.4172, g.3268.peg.2853, g.3268.peg.4723, g.3268.peg.2358, g.3268.peg.5615, g.3268.peg.4160, g.3268.peg.1513, g.3268.peg.169, g.3268.peg.4818, g.3268.peg.1678, 762376.5.peg.137, 762376.5.peg.1153, 762376.5.peg.1235, 762376.5.peg.1236, 762376.5.peg.61, g.3268.peg.2608, g.3268.peg.996, g.3268.peg.3587, g.3268.peg.1762, g.3268.peg.6148, g.3268.peg.2690, g.3268.peg.3275, g.3268.peg.4392, g.3268.peg.4709, g.3268.peg.3709, g.3268.peg.5224, g.3268.peg.5137, g.3268.peg.4576, g.3268.peg.5505, g.3268.peg.4328, g.3268.peg.6343, g.3268.peg.4782, g.3268.peg.4625, g.3268.peg.2822, g.3268.peg.4255, g.3268.peg.2870, g.3268.peg.6339, g.3268.peg.555, g.3268.peg.2468, g.3268.peg.29, g.3268.peg.4634, g.3268.peg.1939, g.3268.peg.1999, g.3268.peg.3485, 762376.5.peg.2283, 762376.5.peg.2484, 762376.5.peg.2998, 762376.5.peg.3802, 762376.5.peg.4165, 762376.5.peg.5949, 762376.5.peg.769, g.3268.peg.6211, g.3268.peg.1245, g.3268.peg.3698, g.3268.peg.6015, g.3268.peg.5781, g.3268.peg.4346, g.3268.peg.2257, g.3268.peg.2393, g.3268.peg.1479, g.3268.peg.4559, g.3268.peg.4957, g.3268.peg.3539, g.3268.peg.3352, g.3268.peg.3835, g.3268.peg.4636, g.3268.peg.3792, g.3268.peg.6253, 762376.5.peg.1013, 762376.5.peg.1504, 762376.5.peg.2229, 762376.5.peg.3909, 762376.5.peg.2227, 762376.5.peg.2228, 762376.5.peg.2701, 762376.5.peg.2702, 762376.5.peg.6249, 762376.5.peg.6250, g.3268.peg.1763, g.3268.peg.1319, g.3268.peg.5472, g.3268.peg.1485, g.3268.peg.1068, g.3268.peg.5134, 762376.5.peg.1237, g.3268.peg.1179, g.3268.peg.35, g.3268.peg.1970, g.3268.peg.3203, g.3268.peg.1810, g.3268.peg.3341, g.3268.peg.3486, g.3268.peg.666, g.3268.peg.4419, g.3268.peg.4750, g.3268.peg.2944, g.3268.peg.3890, g.3268.peg.4388, g.3268.peg.3483, g.3268.peg.1832, g.3268.peg.598, g.3268.peg.870, g.3268.peg.5429, g.3268.peg.1318, g.3268.peg.3241, 762376.5.peg.5126